De Novo Triacylglycerol Biosynthesis TG(22:0/22:0/20:4(8Z,11Z,14Z,17Z)) (SMP0019606, PW020481)

Organism: Homo sapiens
Category: Metabolic

Description
A triglyceride (TG, triacylglycerol, TAG, or triacylglyceride) is an ester derived from glycerol and three fatty acids. Triglycerides are the main constituents of body fat in humans and other animals, as well as vegetable fat. They are also present in the blood to enable the bidirectional transference of adipose fat and blood glucose from the liver, and are a major component of human skin oils. (Wikipedia) De novo biosynthesis of triglycerides is also known as the phosphatidic acid pathway, and it is mainly associated with the liver and adipose tissue. All membrane-localized enzymes are coloured dark green in the image. First, dihydroxyacetone phosphate (or glycerone phosphate) from glycolysis is used by the cytosolic enzyme glycerol-3-phosphate dehydrogenase [NAD(+)] to synthesize sn-glycerol 3-phosphate. Second, the mitochondrial outer membrane enzyme glycerol-3-phosphate acyltransferase esterifies an acyl-group to the sn-1 position of sn-glycerol 3-phosphate to form 1-acyl-sn-glycerol 3-phosphate (lysophosphatidic acid or LPA). The next three steps are localized to the endoplasmic reticulum membrane. The enzyme 1-acyl-sn-glycerol-3-phosphate acyltransferase converts LPA into phosphatidic acid (1,2-diacyl-sn-glycerol 3-phosphate) by esterifying an acyl-group to the sn-2 position of the glycerol backbone. Next, magnesium-dependent phosphatidate phosphatase catalyzes the conversion of phosphatidic acid into diacylglycerol. Last, the enzyme diacylglycerol O-acyltransferase synthesizes triacylglycerol from diacylglycerol and a fatty acyl-CoA.

Proteins
Glycerol-3-phosphate acyltransferase 1, mitochondrial (GPAM, Q9HCL2); Glycerol-3-phosphate dehydrogenase [NAD(+)], cytoplasmic (GPD1, P21695); 1-acyl-sn-glycerol-3-phosphate acyltransferase alpha (AGPAT1, Q99943); Diacylglycerol O-acyltransferase 1 (DGAT1, O75907); Phosphatidate phosphatase LPIN1 (LPIN1, Q14693)

Metabolites
Coenzyme A; DG(22:0/22:0/0:0); Dihydroxyacetone phosphate; Docosanoyl-CoA; Eicosatetraenoyl-CoA; Glycerol 3-phosphate; Hydrogen Ion; LPA(22:0/0:0); NAD; NADH; PA(22:0/22:0); Phosphate; TG(22:0/22:0/20:4(8Z,11Z,14Z,17Z)); Water

Steps
1. NADH + Dihydroxyacetone phosphate + Hydrogen Ion => NAD + Glycerol 3-phosphate; catalysed by Glycerol-3-phosphate dehydrogenase [NAD(+)], cytoplasmic (GPD1)
2. Docosanoyl-CoA + Glycerol 3-phosphate => Coenzyme A + LPA(22:0/0:0); catalysed by Glycerol-3-phosphate acyltransferase 1, mitochondrial (GPAM)
3. Docosanoyl-CoA + LPA(22:0/0:0) => Coenzyme A + PA(22:0/22:0); catalysed by 1-acyl-sn-glycerol-3-phosphate acyltransferase alpha (AGPAT1)
4. PA(22:0/22:0) + Water => DG(22:0/22:0/0:0) + Phosphate; catalysed by Phosphatidate phosphatase LPIN1 (LPIN1)
5. DG(22:0/22:0/0:0) + Eicosatetraenoyl-CoA => Coenzyme A + TG(22:0/22:0/20:4(8Z,11Z,14Z,17Z)); catalysed by Diacylglycerol O-acyltransferase 1 (DGAT1)

Linked pathways
Glycolysis via Dihydroxyacetone phosphate

References
PMID 18238778, PMID 21873652, PMID 16214399, PMID 8944226, PMID 24549054, PMID 7772607, PMID 14702039, PMID 17974005